Path2Models BMID000000140888: Ubiquinone and other terpenoid-quinone biosynthesis
Organism: Cyanothece sp. (strain PCC 7425 / ATCC 29141)
33 reactions and 32 genes.
The model assigns no subsystems; reactions are grouped by the KEGG pathway of their KEGG reaction, so a group may be only a fragment of its pathway. Arrows are two-way because the pipeline did not curate directions.

- H2O + 1,4-dihydroxy-2-naphthoyl-CoA(4-) <=> H(+) + 4-(2'-carboxyphenyl)-4-oxobutyryl-CoA in the intracellular. 4-(2-carboxyphenyl)-4-oxobutanoyl-CoA dehydratase (cyclizing) (EC 4.1.3.36), encoded by Cyan7425_4674 or MetaCyc_GJDE_4520_MONOMER.
- diphosphate(3-) + AMP + 4-(2'-carboxyphenyl)-4-oxobutyryl-CoA <=> CoA + 2-succinatobenzoate + ATP in the intracellular. O-Succinylbenzoate:CoA ligase (AMP-forming) (EC 6.2.1.26), encoded by Cyan7425_2233 or MetaCyc_GJDE_2056_MONOMER.
- 2-succinatobenzoate + H2O <=> (1R,6R)-2-(3-carboxylatopropanoyl)-6-hydroxycyclohexa-2,4-diene-1-carboxylate in the intracellular. (1R,6R)-6-hydroxy-2-succinylcyclohexa-2,4-diene-1-carboxylate hydrolyase (2-succinylbenzoate-forming) (EC 4.2.1.113), encoded by Cyan7425_2232 or MetaCyc_GJDE_2055_MONOMER.
- (1R,6R)-2-(3-carboxylatopropanoyl)-6-hydroxycyclohexa-2,4-diene-1-carboxylate + pyruvate <=> 2-succinyl-5-enolpyruvyl-6-hydroxy-3-cyclohexene-1-carboxylate in the intracellular. 2-succinyl-6-hydroxy-2,4-cyclohexadiene-1-carboxylate synthase (EC 4.2.99.20), encoded by Cyan7425_3399 or MetaCyc_GJDE_3967_MONOMER.
- H(+) + 2-oxoglutarate + isochorismate(2-) <=> CO(2) + 2-succinyl-5-enolpyruvyl-6-hydroxy-3-cyclohexene-1-carboxylate in the intracellular. 2-succinyl-5-enolpyruvyl-6-hydroxy-3-cyclohexene-1-carboxylate synthase (EC 2.2.1.9), encoded by Cyan7425_4123 or MetaCyc_GJDE_3967_MONOMER.
- H(+) + 4-Hydroxy-3-polyprenylbenzoate <=> CO(2) + 2-Polyprenylphenol in the intracellular. 4-hydroxy-3-polyprenylbenzoate carboxy-lyase (EC 4.1.1.-), encoded by Cyan7425_2525 or Cyan7425_3526.
- H(+) + 4-hydroxy-3-octaprenylbenzoate <=> CO(2) + 2-octaprenylphenol in the intracellular. 3-octaprenyl-4-hydroxybenzoate carboxy-lyase (EC 4.1.1.-), encoded by Cyan7425_2525 or Cyan7425_3526 or MetaCyc_GJDE_2351_MONOMER.
- 3-(all-trans-octaprenyl)benzene-1,2-diol + H2O + NADP(+) <=> H(+) + 2-octaprenylphenol + dioxygen + NADPH in the intracellular. R04987 (EC 1.14.13.-), encoded by MetaCyc_GJDE_3723_MONOMER.
- CO(2) + homogentisate <=> 3-(4-hydroxyphenyl)pyruvate + dioxygen in the intracellular. 4-Hydroxyphenylpyruvate:oxygen oxidoreductase (hydroxylating,decarboxylating) (EC 1.13.11.27), encoded by Cyan7425_5219 or MetaCyc_GJDE_5066_MONOMER.
- 2-oxoglutarate + L-tyrosine zwitterion <=> 3-(4-hydroxyphenyl)pyruvate + L-glutamate in the intracellular. L-tyrosine:2-oxoglutarate aminotransferase (EC 2.6.1.1, 2.6.1.5, 2.6.1.57, 2.6.1.9), encoded by Cyan7425_4061 or Cyan7425_2316.
- H2O + 2-Polyprenyl-6-methoxy-1,4-benzoquinone <=> dioxygen + 2-Polyprenyl-6-methoxyphenol in the intracellular. R08773 (EC 1.14.13.-), encoded by Cyan7425_2117.
- H(+) + S-adenosyl-L-homocysteine + 2-Polyprenyl-6-methoxyphenol <=> S-adenosyl-L-methionine + 2-Polyprenyl-6-hydroxyphenol in the intracellular. S-adenosyl-L-methionine:3-polyprenylcatechol 1-O-methyltransferase (EC 2.1.1.222), encoded by Cyan7425_3237.
- H(+) + 2-methoxy-6-(all-trans-octaprenyl)phenol + S-adenosyl-L-homocysteine <=> S-adenosyl-L-methionine + 3-(all-trans-octaprenyl)benzene-1,2-diol in the intracellular. S-adenosyl-L-methionine:3-(all-trans-octaprenyl)benzene-1,2-diol 2-O-methyltransferase (EC 2.1.1.222, 2.1.1.64), encoded by Cyan7425_3237 or MetaCyc_GJDE_3067_MONOMER.
- S-adenosyl-L-homocysteine + Ubiquinone <=> S-adenosyl-L-methionine + 2-Polyprenyl-3-methyl-5-hydroxy-6-methoxy-1,4-benzoquinone in the intracellular. R08781 (EC 2.1.1.114, 2.1.1.64), encoded by Cyan7425_3237.
- H(+) + S-adenosyl-L-homocysteine + Ubiquinone-8 <=> S-adenosyl-L-methionine + 5-hydroxy-6-methoxy-3-methyl-2-octaprenyl-1,4-benzoquinone in the intracellular. R05614 (EC 2.1.1.64), encoded by Cyan7425_3237.
- H(+) + Phylloquinone + S-adenosyl-L-homocysteine <=> S-adenosyl-L-methionine + demethylphylloquinone in the intracellular. R06859 (EC 2.1.1.163), encoded by Cyan7425_2785 or Cyan7425_5021.
- 1,4-dihydroxy-2-naphthoate + Phytyl diphosphate <=> diphosphate(3-) + CO(2) + demethylphylloquinone in the intracellular. R06858 (EC 2.5.1.-), encoded by Cyan7425_5119.
- 1,4-dihydroxy-2-naphthoate + all-trans-Octaprenyl diphosphate <=> diphosphate(3-) + CO(2) + 2-Demethylmenaquinone in the intracellular. all-trans-polyprenyl diphosphate:1,4-dihydroxy-2-naphthoate polyprenyltransferase (EC 2.5.1.74), encoded by Cyan7425_5119.
- H(+) + S-adenosyl-L-homocysteine + Menaquinone <=> S-adenosyl-L-methionine + 2-Demethylmenaquinone in the intracellular. S-adenosyl-L-methione:demethylmenaquinone methyltransferase (EC 2.1.1.163), encoded by Cyan7425_2785 or Cyan7425_5021.
- H(+) + S-adenosyl-L-homocysteine + beta-tocopherol <=> S-adenosyl-L-methionine + delta-tocopherol in the intracellular. S-adenosyl-L-methionine:delta-tocopherol 5-O-methyltransferase (EC 2.1.1.95), encoded by Cyan7425_3207.
- delta-tocopherol <=> 2-methyl-6-phytyl-1,4-benzoquinol in the intracellular. R07503, encoded by Cyan7425_2596.
- H(+) + homogentisate + Phytyl diphosphate <=> H(+) + diphosphate(3-) + CO(2) + 2-methyl-6-phytyl-1,4-benzoquinol in the intracellular. phytyl-diphosphate:homogentisate phytyltransferase (decarboxylating) (EC 2.5.1.-), encoded by Cyan7425_0726.
- H(+) + diphosphate(3-) + 4-Hydroxy-3-polyprenylbenzoate <=> 4-hydroxybenzoate + all-trans-Polyprenyl diphosphate in the intracellular. Polyisopentenylpyrolinate:4-hydroxybenzoate nonaprenyltransferase (EC 2.5.1.-, 2.5.1.39), encoded by Cyan7425_1642 or Cyan7425_2123.
- 4-hydroxybenzoate + all-trans-Octaprenyl diphosphate <=> diphosphate(3-) + 4-hydroxy-3-octaprenylbenzoate in the intracellular. all-trans-octaprenyl-diphosphate:4-hydroxybenzoate 3-octaprenyltransferase (EC 2.5.1.-, 2.5.1.39), encoded by Cyan7425_1642 or Cyan7425_2123 or MetaCyc_GJDE_1945_MONOMER or MetaCyc_GJDE_2072_MONOMER.
- H(+) + diphosphate(3-) + nonaprenyl-4-hydroxybenzoate <=> 4-hydroxybenzoate + Solanesyl diphosphate in the intracellular. solanesyl-diphosphate:4-hydroxybenzoate nonaprenyltransferase (EC 2.5.1.39), no gene assigned.
- all-trans-Hexaprenyl diphosphate + 4-hydroxybenzoate <=> diphosphate(3-) + 3-hexaprenyl-4-hydroxybenzoate in the intracellular. R05616 (EC 2.5.1.-, 2.5.1.39), no gene assigned.
- H(+) + S-adenosyl-L-homocysteine + (+)-alpha-tocopherol <=> S-adenosyl-L-methionine + gamma-tocopherol in the intracellular. S-adenosyl-L-methionine:gamma-tocopherol 5-O-methyltransferase (EC 2.1.1.95), encoded by Cyan7425_3207.
- S-adenosyl-L-homocysteine + 2-Polyprenyl-3-methyl-6-methoxy-1,4-benzoquinone <=> S-adenosyl-L-methionine + 2-Polyprenyl-6-methoxy-1,4-benzoquinone in the intracellular. R08774 (EC 2.1.1.201), encoded by Cyan7425_2785 or Cyan7425_5021.
- H(+) + S-adenosyl-L-homocysteine + 2-Octaprenyl-3-methyl-6-methoxy-1,4-benzoquinone <=> S-adenosyl-L-methionine + 6-methoxy-2-octaprenyl-1,4-benzoquinone in the intracellular. methyltransferase (EC 2.1.1.163, 2.1.1.201), encoded by Cyan7425_2785 or Cyan7425_5021.
- 2-methoxy-6-(all-trans-octaprenyl)phenol + dioxygen + NADPH <=> 6-methoxy-2-octaprenyl-1,4-benzoquinone + H2O + NADP(+) in the intracellular. R04989 (EC 1.14.13.-), encoded by Cyan7425_2117.
- gamma-tocopherol <=> 2,3-dimethyl-6-phytyl-1,4-benzoquinol in the intracellular. R07502, encoded by Cyan7425_2596.
- chorismate(2-) <=> isochorismate(2-) in the intracellular. chorismate hydroxymutase (EC 5.4.4.2, 5.4.99.6), encoded by Cyan7425_5120 or MetaCyc_GJDE_4966_MONOMER.
- H2O + 1,4-dihydroxy-2-naphthoyl-CoA(4-) <=> H(+) + CoA + 1,4-dihydroxy-2-naphthoate in the intracellular. 1,4-dihydroxy-2-naphthoyl-CoA hydrolase (EC 3.1.2.28), no gene assigned.

Genes: Cyan7425_3399, MetaCyc_GJDE_3967_MONOMER, Cyan7425_4674, MetaCyc_GJDE_4520_MONOMER, Cyan7425_2233, MetaCyc_GJDE_2056_MONOMER, Cyan7425_2232, MetaCyc_GJDE_2055_MONOMER, Cyan7425_4123, Cyan7425_3237, MetaCyc_GJDE_3067_MONOMER, Cyan7425_2525, Cyan7425_3526, MetaCyc_GJDE_2351_MONOMER, Cyan7425_5120, MetaCyc_GJDE_4966_MONOMER, Cyan7425_5219, MetaCyc_GJDE_5066_MONOMER, Cyan7425_1642, Cyan7425_2123, MetaCyc_GJDE_1945_MONOMER, MetaCyc_GJDE_2072_MONOMER, Cyan7425_2785, Cyan7425_5021, Cyan7425_2596, Cyan7425_5119, Cyan7425_3207, Cyan7425_0726, Cyan7425_2117, Cyan7425_4061, Cyan7425_2316, MetaCyc_GJDE_3723_MONOMER